Pathway: Arginine and proline metabolism - Klebsiella pneumoniae subsp. pneumoniae KPNIH10
KEGG pathway kpc00330
Organism: Klebsiella pneumoniae subsp. pneumoniae KPNIH10 (Prokaryotes > Bacteria > Enterobacteria > Klebsiella)
Derived from the reference map by orthology, which does not show that the pathway is active here.
Class: Metabolism > Amino acid metabolism

GABA biosynthesis, prokaryotes, putrescine => GABA (module M00136, complete in this genome)
1. Putrescine => gamma-L-Glutamylputrescine. ATP + L-Glutamate + Putrescine <=> ADP + Orthophosphate + gamma-L-Glutamylputrescine (R07414, EC 6.3.1.11). Catalysed by gamma-glutamylputrescine synthase: KPNIH10_09495.
2. gamma-L-Glutamylputrescine => gamma-Glutamyl-gamma-aminobutyraldehyde. gamma-L-Glutamylputrescine + H2O + Oxygen <=> gamma-Glutamyl-gamma-aminobutyraldehyde + Ammonia + Hydrogen peroxide (R07415, EC 1.4.3.-). Catalysed by gamma-glutamylputrescine oxidase: KPNIH10_06780, KPNIH10_09475.
3. gamma-Glutamyl-gamma-aminobutyraldehyde => 4-(L-gamma-Glutamylamino)butanoate. gamma-Glutamyl-gamma-aminobutyraldehyde + NAD+ + H2O <=> 4-(L-gamma-Glutamylamino)butanoate + NADH + H+ (R07417, EC 1.2.1.99). Catalysed by 4-(gamma-glutamylamino)butanal dehydrogenase: KPNIH10_09480. Alternatively: gamma-Glutamyl-gamma-aminobutyraldehyde + NADP+ + H2O <=> 4-(L-gamma-Glutamylamino)butanoate + NADPH + H+ (R07418, EC 1.2.1.99). Catalysed by 4-(gamma-glutamylamino)butanal dehydrogenase: KPNIH10_09480.
4. 4-(L-gamma-Glutamylamino)butanoate => 4-Aminobutanoate. 4-(L-gamma-Glutamylamino)butanoate + H2O <=> 4-Aminobutanoate + L-Glutamate (R07419, EC 3.5.1.94). Catalysed by gamma-glutamyl-gamma-aminobutyrate hydrolase: KPNIH10_09490.

Arginine succinyltransferase pathway, arginine => glutamate (module M00879, complete in this genome)
1. L-Arginine => N2-Succinyl-L-arginine. Succinyl-CoA + L-Arginine <=> CoA + N2-Succinyl-L-arginine (R00832, EC 2.3.1.109). Catalysed by arginine N-succinyltransferase: KPNIH10_10510, KPNIH10_11990.
2. N2-Succinyl-L-arginine => N2-Succinyl-L-ornithine. N2-Succinyl-L-arginine + 2 H2O <=> N2-Succinyl-L-ornithine + CO2 + 2 Ammonia (R04189, EC 3.5.3.23). Catalysed by succinylarginine dihydrolase: KPNIH10_10520, KPNIH10_12000.
3. N2-Succinyl-L-ornithine => N-Succinyl-L-glutamate 5-semialdehyde. N2-Succinyl-L-ornithine + 2-Oxoglutarate <=> N-Succinyl-L-glutamate 5-semialdehyde + L-Glutamate (R04217, EC 2.6.1.81). Catalysed by succinylornithine aminotransferase: KPNIH10_10505, argD (KPNIH10_11985).
4. N-Succinyl-L-glutamate 5-semialdehyde => N-Succinyl-L-glutamate. N-Succinyl-L-glutamate 5-semialdehyde + NAD+ + H2O <=> N-Succinyl-L-glutamate + NADH + H+ (R05049, EC 1.2.1.71). Catalysed by succinylglutamic semialdehyde dehydrogenase: astD (KPNIH10_10515), astD (KPNIH10_11995).
5. N-Succinyl-L-glutamate => L-Glutamate. N-Succinyl-L-glutamate + H2O <=> L-Glutamate + Succinate (R00411, EC 3.5.1.96). Catalysed by succinylglutamate desuccinylase: KPNIH10_10525, KPNIH10_12005.

Polyamine biosynthesis, arginine => agmatine => putrescine => spermidine (module M00133, complete in this genome)
1. L-Arginine => Agmatine. L-Arginine <=> Agmatine + CO2 (R00566, EC 4.1.1.19). Catalysed by arginine decarboxylase: KPNIH10_22125.
2. Agmatine => Putrescine. Agmatine + H2O <=> Putrescine + Urea (R01157, EC 3.5.3.11). Catalysed by agmatinase: KPNIH10_22120.
3. New starting compound: S-Adenosyl-L-methionine => S-Adenosylmethioninamine. S-Adenosyl-L-methionine + H+ <=> S-Adenosylmethioninamine + CO2 (R00178, EC 4.1.1.50). Catalysed by S-adenosylmethionine decarboxylase: KPNIH10_04255.
4. S-Adenosylmethioninamine + Putrescine => Spermidine. S-Adenosylmethioninamine + Putrescine <=> 5'-Methylthioadenosine + Spermidine (R01920, EC 2.5.1.16). Catalysed by spermidine synthase: KPNIH10_04260.

Proline biosynthesis, glutamate => proline (module M00015, complete in this genome)
1. L-Glutamate => L-Glutamyl 5-phosphate. ATP + L-Glutamate <=> ADP + L-Glutamyl 5-phosphate (R00239, EC 2.7.2.11). Catalysed by glutamate 5-kinase: KPNIH10_05100.
2. L-Glutamyl 5-phosphate => L-Glutamate 5-semialdehyde. L-Glutamate 5-semialdehyde + Orthophosphate + NADP+ <=> L-Glutamyl 5-phosphate + NADPH + H+ (R03313, EC 1.2.1.41). Catalysed by glutamate-5-semialdehyde dehydrogenase: KPNIH10_05095.
3. L-Glutamate 5-semialdehyde <=> (S)-1-Pyrroline-5-carboxylate. L-Glutamate 5-semialdehyde <=> (S)-1-Pyrroline-5-carboxylate + H2O (R03314). Non-enzymatic.
4. (S)-1-Pyrroline-5-carboxylate <=> L-Proline. L-Proline + NADP+ <=> (S)-1-Pyrroline-5-carboxylate + NADPH + H+ (R01251, EC 1.5.1.2). Catalysed by pyrroline-5-carboxylate reductase: KPNIH10_05350.

Further reactions
* (S)-1-Pyrroline-5-carboxylate <=> L-Proline. L-Proline + NAD+ <=> (S)-1-Pyrroline-5-carboxylate + NADH + H+ (R01248, EC 1.5.1.2). Catalysed by pyrroline-5-carboxylate reductase: KPNIH10_05350.
* L-Ornithine => Putrescine. L-Ornithine <=> Putrescine + CO2 (R00670, EC 4.1.1.17). Catalysed by ornithine decarboxylase: KPNIH10_22245.
* 4-Guanidinobutanoate <=> 4-Aminobutanoate. 4-Guanidinobutanoate + H2O <=> 4-Aminobutanoate + Urea (R01990, EC 3.5.3.7). Catalysed by guanidinobutyrase: KPNIH10_20150.
* 4-Aminobutyraldehyde => 4-Aminobutanoate. 4-Aminobutyraldehyde + NAD+ + H2O <=> 4-Aminobutanoate + NADH + H+ (R02549, EC 1.2.1.19). Catalysed by aminobutyraldehyde dehydrogenase: KPNIH10_14325.
* Putrescine => N-Acetylputrescine. Acetyl-CoA + Putrescine <=> CoA + N-Acetylputrescine (R01154, EC 2.3.1.57). Catalysed by diamine N-acetyltransferase: KPNIH10_12445.
* Putrescine => 4-Aminobutyraldehyde. Putrescine + 2-Oxoglutarate <=> 4-Aminobutyraldehyde + L-Glutamate (R01155, EC 2.6.1.82). Catalysed by putrescine aminotransferase: KPNIH10_23075.
* Creatinine <=> Creatine. Creatinine + H2O <=> Creatine (R01884, EC 3.5.2.10). Catalysed by creatinine amidohydrolase: KPNIH10_14920.
* Creatinine => N-Methylhydantoin. Creatinine + H2O <=> N-Methylhydantoin + Ammonia (R02922, EC 3.5.4.21). Catalysed by cytosine/creatinine deaminase: KPNIH10_07325, KPNIH10_14910, KPNIH10_24405.
* L-1-Pyrroline-3-hydroxy-5-carboxylate => Hydroxyproline. Hydroxyproline + NAD+ <=> L-1-Pyrroline-3-hydroxy-5-carboxylate + NADH + H+ (R03291, EC 1.5.1.2). Catalysed by pyrroline-5-carboxylate reductase: KPNIH10_05350.
* L-1-Pyrroline-3-hydroxy-5-carboxylate => Hydroxyproline. Hydroxyproline + NADP+ <=> L-1-Pyrroline-3-hydroxy-5-carboxylate + NADPH + H+ (R03293, EC 1.5.1.2). Catalysed by pyrroline-5-carboxylate reductase: KPNIH10_05350.
* L-erythro-4-Hydroxyglutamate => (4R)-4-Hydroxy-2-oxoglutarate. L-erythro-4-Hydroxyglutamate + 2-Oxoglutarate <=> (4R)-4-Hydroxy-2-oxoglutarate + L-Glutamate (R05052, EC 2.6.1.1). Catalysed by aspartate aminotransferase: KPNIH10_09210.

Modules complete in this genome
* Polyamine biosynthesis, arginine => agmatine => putrescine => spermidine (M00133)
* GABA biosynthesis, prokaryotes, putrescine => GABA (M00136)
* Proline biosynthesis, glutamate => proline (M00015)
* Arginine succinyltransferase pathway, arginine => glutamate (M00879)
